Galactose metabolism in Mycoplasmoides genitalium G37
Subsystem of Mycoplasma_genitalium_G37_[WGS]_SEED_model (yw595/SEED), a genome-scale metabolic model of Mycoplasmoides genitalium G37. It holds 4 reactions and 8 genes.
The model file names no subsystems; reactions are grouped by the subsystem or pathway that their identifiers have in BiGG, VMH, KEGG or MetaCyc, so a group may be only a fragment of its pathway.

1. UDPglucose 4-epimerase, EC 5.1.3.2
   UDP-glucose <-> UDP-galactose  (cytosol)
   Genes: peg.169 and peg.170

2. UDP-D-galactopyranose furanomutase, EC 5.4.99.9
   UDP-galactose <-> UDP-D-galacto-1,4-furanose  (cytosol)
   Genes: peg.193

3. ATP:D-tagatose-6-phosphate 1-phosphotransferase, EC 2.7.1.144
   ATP + D-Tagatose 6-phosphate <-> ADP + D-Tagatose 1,6-biphosphate  (cytosol)
   Genes: (peg.288 and peg.289) or (peg.241 and peg.242) or (peg.241 and peg.242)

4. CTP:D-Tagatose 6-phosphate 1-phosphotransferase, EC 2.7.1.11
   CTP + D-Tagatose 6-phosphate <-> CDP + D-Tagatose 1,6-biphosphate  (cytosol)
   Genes: AUTOCOMPLETION